# Metabolic pathways - Dermatophagoides farinae (American house dust mite) (part 2 of 9)
KEGG pathway dfr01100
Organism: Dermatophagoides farinae (American house dust mite) (Eukaryotes > Animals > other Arthropods > Chelicerates)
Genes are placed on KEGG's reference pathway by orthology. The organism may not use every step.
Only part of this genome's gene assignments is listed here.

[Glycolysis (Embden-Meyerhof pathway), glucose => pyruvate (module M00001, complete in this genome)]
Step 6: D-Glyceraldehyde 3-phosphate <=> 3-Phospho-D-glyceroyl phosphate. D-Glyceraldehyde 3-phosphate + Orthophosphate + NAD+ <=> 3-Phospho-D-glyceroyl phosphate + NADH + H+ (R01061, EC 1.2.1.12). Catalysed by glyceraldehyde 3-phosphate dehydrogenase (phosphorylating): 124493536.
Step 7: 3-Phospho-D-glyceroyl phosphate <=> 3-Phospho-D-glycerate. ATP + 3-Phospho-D-glycerate <=> ADP + 3-Phospho-D-glyceroyl phosphate (R01512, EC 2.7.2.3). Catalysed by phosphoglycerate kinase: Pgk (124491441), 142598122.
Step 8: 3-Phospho-D-glycerate <=> 2-Phospho-D-glycerate. 2-Phospho-D-glycerate <=> 3-Phospho-D-glycerate (R01518, EC 5.4.2.12). Catalysed by 2,3-bisphosphoglycerate-independent phosphoglycerate mutase: 124496201.
Step 9: 2-Phospho-D-glycerate <=> Phosphoenolpyruvate. 2-Phospho-D-glycerate <=> Phosphoenolpyruvate + H2O (R00658, EC 4.2.1.11). Catalysed by enolase 1/2/3: Eno (124494560).
Step 10: Phosphoenolpyruvate <=> Pyruvate. ATP + Pyruvate <=> ADP + Phosphoenolpyruvate (R00200, EC 2.7.1.40). Catalysed by pyruvate kinase: 124492075, 124494495, 124496312.

[De novo purine biosynthesis, PRPP + glutamine => IMP (module M00048, complete in this genome)]
Step 1: 5-Phospho-alpha-D-ribose 1-diphosphate + L-Glutamine <=> 5-Phosphoribosylamine. 5-Phosphoribosylamine + Diphosphate + L-Glutamate <=> L-Glutamine + 5-Phospho-alpha-D-ribose 1-diphosphate + H2O (R01072, EC 2.4.2.14). Catalysed by amidophosphoribosyltransferase: 124494182.
Step 2: 5-Phosphoribosylamine <=> 5'-Phosphoribosylglycinamide. ATP + 5-Phosphoribosylamine + Glycine <=> ADP + Orthophosphate + 5'-Phosphoribosylglycinamide (R04144, EC 6.3.4.13). Catalysed by phosphoribosylamine--glycine ligase / phosphoribosylglycinamide formyltransferase / phosphoribosylformylglycinamidine cyclo-ligase: Gart (124493351).
Step 3: 5'-Phosphoribosylglycinamide <=> 5'-Phosphoribosyl-N-formylglycinamide. 10-Formyltetrahydrofolate + 5'-Phosphoribosylglycinamide <=> Tetrahydrofolate + 5'-Phosphoribosyl-N-formylglycinamide (R04325, EC 2.1.2.2). Catalysed by phosphoribosylamine--glycine ligase / phosphoribosylglycinamide formyltransferase / phosphoribosylformylglycinamidine cyclo-ligase: Gart.
Step 4: 5'-Phosphoribosyl-N-formylglycinamide <=> 2-(Formamido)-N1-(5'-phosphoribosyl)acetamidine. ATP + 5'-Phosphoribosyl-N-formylglycinamide + L-Glutamine + H2O <=> ADP + Orthophosphate + 2-(Formamido)-N1-(5'-phosphoribosyl)acetamidine + L-Glutamate (R04463, EC 6.3.5.3). Catalysed by phosphoribosylformylglycinamidine synthase: Pfas (124493806).
Step 5: 2-(Formamido)-N1-(5'-phosphoribosyl)acetamidine <=> Aminoimidazole ribotide. ATP + 2-(Formamido)-N1-(5'-phosphoribosyl)acetamidine <=> ADP + Orthophosphate + Aminoimidazole ribotide (R04208, EC 6.3.3.1). Catalysed by phosphoribosylamine--glycine ligase / phosphoribosylglycinamide formyltransferase / phosphoribosylformylglycinamidine cyclo-ligase: Gart.
Step 6: Aminoimidazole ribotide <=> 5-Carboxyamino-1-(5-phospho-D-ribosyl)imidazole. Reaction R07404.
Step 7: 5-Carboxyamino-1-(5-phospho-D-ribosyl)imidazole <=> 1-(5-Phospho-D-ribosyl)-5-amino-4-imidazolecarboxylate. Reaction R07405.
* Alternative to steps 6-7: Aminoimidazole ribotide <=> 1-(5-Phospho-D-ribosyl)-5-amino-4-imidazolecarboxylate. 1-(5-Phospho-D-ribosyl)-5-amino-4-imidazolecarboxylate <=> Aminoimidazole ribotide + CO2 (R04209, EC 4.1.1.21). Catalysed by phosphoribosylaminoimidazole carboxylase / phosphoribosylaminoimidazole-succinocarboxamide synthase: Paics (124493911).
Step 8: 1-(5-Phospho-D-ribosyl)-5-amino-4-imidazolecarboxylate <=> 1-(5'-Phosphoribosyl)-5-amino-4-(N-succinocarboxamide)-imidazole. ATP + 1-(5-Phospho-D-ribosyl)-5-amino-4-imidazolecarboxylate + L-Aspartate <=> ADP + Orthophosphate + 1-(5'-Phosphoribosyl)-5-amino-4-(N-succinocarboxamide)-imidazole (R04591, EC 6.3.2.6). Catalysed by phosphoribosylaminoimidazole carboxylase / phosphoribosylaminoimidazole-succinocarboxamide synthase: Paics.
Step 9: 1-(5'-Phosphoribosyl)-5-amino-4-(N-succinocarboxamide)-imidazole <=> 1-(5'-Phosphoribosyl)-5-amino-4-imidazolecarboxamide. 1-(5'-Phosphoribosyl)-5-amino-4-(N-succinocarboxamide)-imidazole <=> Fumarate + 1-(5'-Phosphoribosyl)-5-amino-4-imidazolecarboxamide (R04559, EC 4.3.2.2). Catalysed by adenylosuccinate lyase: Adsl (124499193).
Step 10: 1-(5'-Phosphoribosyl)-5-amino-4-imidazolecarboxamide <=> 1-(5'-Phosphoribosyl)-5-formamido-4-imidazolecarboxamide. 10-Formyltetrahydrofolate + 1-(5'-Phosphoribosyl)-5-amino-4-imidazolecarboxamide <=> Tetrahydrofolate + 1-(5'-Phosphoribosyl)-5-formamido-4-imidazolecarboxamide (R04560, EC 2.1.2.3). Catalysed by phosphoribosylaminoimidazolecarboxamide formyltransferase / IMP cyclohydrolase: 124495863.
Step 11: 1-(5'-Phosphoribosyl)-5-formamido-4-imidazolecarboxamide <=> IMP. IMP + H2O <=> 1-(5'-Phosphoribosyl)-5-formamido-4-imidazolecarboxamide (R01127, EC 3.5.4.10). Catalysed by phosphoribosylaminoimidazolecarboxamide formyltransferase / IMP cyclohydrolase: 124495863.

[Methionine salvage pathway (module M00034, complete in this genome)]
Step 1: L-Methionine <=> S-Adenosyl-L-methionine. Orthophosphate + Diphosphate + S-Adenosyl-L-methionine <=> ATP + L-Methionine + H2O (R00177, EC 2.5.1.6). Catalysed by S-adenosylmethionine synthetase: 124491507, 124497331.
Step 2: S-Adenosyl-L-methionine <=> S-Adenosylmethioninamine. S-Adenosyl-L-methionine + H+ <=> S-Adenosylmethioninamine + CO2 (R00178, EC 4.1.1.50). Catalysed by S-adenosylmethionine decarboxylase: SamDC (124499882).
Step 3: S-Adenosylmethioninamine <=> 5'-Methylthioadenosine. S-Adenosylmethioninamine + Putrescine <=> 5'-Methylthioadenosine + Spermidine (R01920, EC 2.5.1.16). Catalysed by spermidine synthase: SpdS (124493537), 124496151.
Step 4: 5'-Methylthioadenosine <=> 5-Methylthio-D-ribose. Reaction R01401.
Step 5: 5-Methylthio-D-ribose <=> S-Methyl-5-thio-D-ribose 1-phosphate. Reaction R04143.
* Alternative to steps 4-5: 5'-Methylthioadenosine <=> S-Methyl-5-thio-D-ribose 1-phosphate. 5'-Methylthioadenosine + Orthophosphate <=> Adenine + S-Methyl-5-thio-D-ribose 1-phosphate (R01402, EC 2.4.2.28). Catalysed by 5'-methylthioadenosine phosphorylase: 124490646.
Step 6: S-Methyl-5-thio-D-ribose 1-phosphate <=> S-Methyl-5-thio-D-ribulose 1-phosphate (R04420, EC 5.3.1.23). Catalysed by methylthioribose-1-phosphate isomerase: 124499650.
Step 7: S-Methyl-5-thio-D-ribulose 1-phosphate <=> 2,3-Diketo-5-methylthiopentyl-1-phosphate. S-Methyl-5-thio-D-ribulose 1-phosphate <=> 2,3-Diketo-5-methylthiopentyl-1-phosphate + H2O (R07392, EC 4.2.1.109). Catalysed by methylthioribulose-1-phosphate dehydratase: 124498569.
Step 8: 2,3-Diketo-5-methylthiopentyl-1-phosphate <=> 2-Hydroxy-3-keto-5-methylthiopentenyl-1-phosphate. Reaction R07393.
Step 9: 2-Hydroxy-3-keto-5-methylthiopentenyl-1-phosphate <=> 1,2-Dihydroxy-5-(methylthio)pent-1-en-3-one. Reaction R07394.
* Alternative to steps 8-9: 2,3-Diketo-5-methylthiopentyl-1-phosphate <=> 1,2-Dihydroxy-5-(methylthio)pent-1-en-3-one. 2,3-Diketo-5-methylthiopentyl-1-phosphate + H2O <=> 1,2-Dihydroxy-5-(methylthio)pent-1-en-3-one + Orthophosphate (R07395, EC 3.1.3.77). Catalysed by enolase-phosphatase E1: 124490350, 124491835, 124491852, 124494325, 124497324, 124497381, 124500262, 124500600.
Step 10: 1,2-Dihydroxy-5-(methylthio)pent-1-en-3-one <=> 4-Methylthio-2-oxobutanoic acid. 1,2-Dihydroxy-5-(methylthio)pent-1-en-3-one + Oxygen <=> 4-Methylthio-2-oxobutanoic acid + Formate (R07364, EC 1.13.11.54). Catalysed by 1,2-dihydroxy-3-keto-5-methylthiopentene dioxygenase: Adi1 (124492275).
Step 11: 4-Methylthio-2-oxobutanoic acid <=> L-Methionine. 4-Methylthio-2-oxobutanoic acid + L-Glutamate <=> L-Methionine + 2-Oxoglutarate (R07396, EC 2.6.1.5). Catalysed by tyrosine aminotransferase: Tat (124491562).

[Leucine degradation, leucine => acetoacetate + acetyl-CoA (module M00036, complete in this genome)]
Step 1: L-Leucine <=> 4-Methyl-2-oxopentanoate. L-Leucine + 2-Oxoglutarate <=> 4-Methyl-2-oxopentanoate + L-Glutamate (R01090, EC 2.6.1.42). Catalysed by branched-chain amino acid aminotransferase: Bcat (124495877).
Step 2: 4-Methyl-2-oxopentanoate + Enzyme N6-(lipoyl)lysine => [Dihydrolipoyllysine-residue (2-methylpropanoyl)transferase] S-(3-methylbutanoyl)dihydrolipoyllysine. 4-Methyl-2-oxopentanoate + Thiamin diphosphate <=> 3-Methyl-1-hydroxybutyl-ThPP + CO2 (R07601, EC 1.2.4.4). Catalysed by 2-oxoisovalerate dehydrogenase E1 component subunit alpha: 124490414, BckdhA (124491440); 2-oxoisovalerate dehydrogenase E1 component subunit beta: BckdhB (124496685). Then: 3-Methyl-1-hydroxybutyl-ThPP + Enzyme N6-(lipoyl)lysine <=> [Dihydrolipoyllysine-residue (2-methylpropanoyl)transferase] S-(3-methylbutanoyl)dihydrolipoyllysine + Thiamin diphosphate (R07602, EC 1.2.4.4). Catalysed by 2-oxoisovalerate dehydrogenase E1 component subunit alpha: 124490414, BckdhA; 2-oxoisovalerate dehydrogenase E1 component subunit beta: BckdhB.
Step 3: [Dihydrolipoyllysine-residue (2-methylpropanoyl)transferase] S-(3-methylbutanoyl)dihydrolipoyllysine <=> 3-Methylbutanoyl-CoA + Enzyme N6-(dihydrolipoyl)lysine. 3-Methylbutanoyl-CoA + Enzyme N6-(dihydrolipoyl)lysine <=> CoA + [Dihydrolipoyllysine-residue (2-methylpropanoyl)transferase] S-(3-methylbutanoyl)dihydrolipoyllysine (R04097, EC 2.3.1.168). Catalysed by 2-oxoisovalerate dehydrogenase E2 component (dihydrolipoyl transacylase): Dbct (124497815).
Step 4: Enzyme N6-(dihydrolipoyl)lysine <=> Enzyme N6-(lipoyl)lysine. Enzyme N6-(dihydrolipoyl)lysine + NAD+ <=> Enzyme N6-(lipoyl)lysine + NADH + H+ (R07618, EC 1.8.1.4). Catalysed by dihydrolipoyl dehydrogenase: 124494237.
Step 5: From the product of step 3: 3-Methylbutanoyl-CoA <=> 3-Methylcrotonyl-CoA. 3-Methylbutanoyl-CoA + FAD <=> 3-Methylcrotonyl-CoA + FADH2 (R04095, EC 1.3.8.4, 1.3.8.7). Catalysed by acyl-CoA dehydrogenase: 124493952, 124499607; isovaleryl-CoA dehydrogenase: 124490195.
Step 6: 3-Methylcrotonyl-CoA <=> 3-Methylglutaconyl-CoA. ATP + 3-Methylcrotonyl-CoA + HCO3- <=> ADP + Orthophosphate + 3-Methylglutaconyl-CoA (R04138, EC 6.4.1.4). Catalysed by 3-methylcrotonyl-CoA carboxylase alpha subunit: 124490354; 3-methylcrotonyl-CoA carboxylase beta subunit: Mccc2 (124496096).
Step 7: 3-Methylglutaconyl-CoA <=> (S)-3-Hydroxy-3-methylglutaryl-CoA. (S)-3-Hydroxy-3-methylglutaryl-CoA <=> 3-Methylglutaconyl-CoA + H2O (R02085, EC 4.2.1.18). Catalysed by methylglutaconyl-CoA hydratase: 124497189.
Step 8: (S)-3-Hydroxy-3-methylglutaryl-CoA <=> Acetoacetate. (S)-3-Hydroxy-3-methylglutaryl-CoA <=> Acetyl-CoA + Acetoacetate (R01360, EC 4.1.3.4). Catalysed by hydroxymethylglutaryl-CoA lyase: Hmgcl (124494737).

[Gluconeogenesis, oxaloacetate => fructose-6P (module M00003, complete in this genome)]
Step 1: Oxaloacetate <=> Phosphoenolpyruvate. GTP + Oxaloacetate <=> GDP + Phosphoenolpyruvate + CO2 (R00431, EC 4.1.1.32). Catalysed by phosphoenolpyruvate carboxykinase (GTP): 124498473. Alternatively: ITP + Oxaloacetate <=> IDP + Phosphoenolpyruvate + CO2 (R00726, EC 4.1.1.32). Catalysed by phosphoenolpyruvate carboxykinase (GTP): 124498473.
Step 2: Phosphoenolpyruvate <=> 2-Phospho-D-glycerate. Reaction R00658 (Eno), as in step 9 of module M00001.
Step 3: 2-Phospho-D-glycerate <=> 3-Phospho-D-glycerate. Reaction R01518 (124496201), as in step 8 of module M00001.
Step 4: 3-Phospho-D-glycerate <=> 3-Phospho-D-glyceroyl phosphate. Reaction R01512 (Pgk, 142598122), as in step 7 of module M00001.
Step 5: 3-Phospho-D-glyceroyl phosphate <=> D-Glyceraldehyde 3-phosphate. Reaction R01061 (124493536), as in step 6 of module M00001.
Step 6: D-Glyceraldehyde 3-phosphate <=> Glycerone phosphate. Reaction R01015 (Tpi), as in step 5 of module M00001.
Step 7: Glycerone phosphate + D-Glyceraldehyde 3-phosphate <=> D-Fructose 1,6-bisphosphate. Reaction R01068 (124497314, Ald1), as in step 4 of module M00001.
Step 8: D-Fructose 1,6-bisphosphate <=> D-Fructose 6-phosphate. D-Fructose 1,6-bisphosphate + H2O <=> D-Fructose 6-phosphate + Orthophosphate (R00762, EC 3.1.3.11). Catalysed by fructose-1,6-bisphosphatase I: fbp (124493822).

[Deoxyribonucleotide biosynthesis, ADP/GDP/CDP/UDP => dATP/dGTP/dCTP/dUTP (module M00053, complete in this genome)]
Step 1: ADP <=> dADP. dADP + Thioredoxin disulfide + H2O <=> Thioredoxin + ADP (R02017, EC 1.17.4.1). Catalysed by ribonucleoside-diphosphate reductase subunit M1: 124489936, 124494830; ribonucleoside-diphosphate reductase subunit M2: RnrS (124495270).
Step 2: dADP <=> dATP. ATP + dADP <=> ADP + dATP (R01137, EC 2.7.4.6). Catalysed by nucleoside-diphosphate kinase: awd (124495545), 124499555, 124499819.
Step 3: New starting compound: GDP <=> dGDP. dGDP + Thioredoxin disulfide + H2O <=> GDP + Thioredoxin (R02019, EC 1.17.4.1). Catalysed by ribonucleoside-diphosphate reductase subunit M1: 124489936, 124494830; ribonucleoside-diphosphate reductase subunit M2: RnrS.
Step 4: dGDP <=> dGTP. ATP + dGDP <=> ADP + dGTP (R01857, EC 2.7.4.6). Catalysed by nucleoside-diphosphate kinase: awd, 124499555, 124499819.
Step 5: New starting compound: CDP <=> dCDP. dCDP + Thioredoxin disulfide + H2O <=> Thioredoxin + CDP (R02024, EC 1.17.4.1). Catalysed by ribonucleoside-diphosphate reductase subunit M1: 124489936, 124494830; ribonucleoside-diphosphate reductase subunit M2: RnrS.
Step 6: dCDP <=> dCTP. ATP + dCDP <=> ADP + dCTP (R02326, EC 2.7.4.6). Catalysed by nucleoside-diphosphate kinase: awd, 124499555, 124499819.
Step 7: New starting compound: UDP <=> dUDP. dUDP + Thioredoxin disulfide + H2O <=> Thioredoxin + UDP (R02018, EC 1.17.4.1). Catalysed by ribonucleoside-diphosphate reductase subunit M1: 124489936, 124494830; ribonucleoside-diphosphate reductase subunit M2: RnrS.
Step 8: dUDP <=> dUTP. ATP + dUDP <=> ADP + dUTP (R02331, EC 2.7.4.6). Catalysed by nucleoside-diphosphate kinase: awd, 124499555, 124499819.

[Citrate cycle, first carbon oxidation, oxaloacetate => 2-oxoglutarate (module M00010, complete in this genome)]
Step 1: Oxaloacetate + Acetyl-CoA <=> Citrate. Citrate + CoA <=> Acetyl-CoA + H2O + Oxaloacetate (R00351, EC 2.3.3.1). Catalysed by citrate synthase: kdn (124499281).
Step 2: Citrate <=> Isocitrate. Citrate <=> cis-Aconitate + H2O (R01325, EC 4.2.1.3). Catalysed by aconitate hydratase: 124490703, mAcon1 (124496583). Then: Isocitrate <=> cis-Aconitate + H2O (R01900, EC 4.2.1.3). Catalysed by aconitate hydratase: 124490703, mAcon1. Alternatively: Citrate <=> Isocitrate (R01324, EC 4.2.1.3). Catalysed by aconitate hydratase: 124490703, mAcon1.
Step 3: Isocitrate <=> 2-Oxoglutarate. Isocitrate + NADP+ <=> Oxalosuccinate + NADPH + H+ (R01899, EC 1.1.1.42). Catalysed by isocitrate dehydrogenase: Idh (124496191). Then: Oxalosuccinate <=> 2-Oxoglutarate + CO2 (R00268, EC 1.1.1.42). Catalysed by isocitrate dehydrogenase: Idh. Alternatively: Isocitrate + NADP+ <=> 2-Oxoglutarate + CO2 + NADPH + H+ (R00267, EC 1.1.1.42). Catalysed by isocitrate dehydrogenase: Idh. Alternatively: Isocitrate + NAD+ <=> 2-Oxoglutarate + CO2 + NADH + H+ (R00709, EC 1.1.1.41). Catalysed by isocitrate dehydrogenase (NAD+): Idh3a (124496249), Idh3g (124497560), Idh3b (124498295).

[Heme biosynthesis, animals and fungi, glycine => heme (module M00868, complete in this genome)]
Step 1: Glycine <=> 5-Aminolevulinate. Succinyl-CoA + Glycine <=> 5-Aminolevulinate + CoA + CO2 (R00830, EC 2.3.1.37). Catalysed by 5-aminolevulinate synthase: Alas (124491621).
Step 2: 5-Aminolevulinate <=> Porphobilinogen. 2 5-Aminolevulinate <=> Porphobilinogen + 2 H2O (R00036, EC 4.2.1.24). Catalysed by porphobilinogen synthase: Pbgs (124490667).
Step 3: Porphobilinogen <=> Hydroxymethylbilane. 4 Porphobilinogen + H2O <=> Hydroxymethylbilane + 4 Ammonia (R00084, EC 2.5.1.61). Catalysed by hydroxymethylbilane synthase: Hmbs (124495246).
Step 4: Hydroxymethylbilane <=> Uroporphyrinogen III. Hydroxymethylbilane <=> Uroporphyrinogen III + H2O (R03165, EC 4.2.1.75). Catalysed by uroporphyrinogen-III synthase: 124497533.
Step 5: Uroporphyrinogen III <=> Coproporphyrinogen III. Uroporphyrinogen III <=> Coproporphyrinogen III + 4 CO2 (R03197, EC 4.1.1.37). Catalysed by uroporphyrinogen decarboxylase: Urod (124495901).
Step 6: Coproporphyrinogen III <=> Protoporphyrinogen IX. Coproporphyrinogen III + Oxygen <=> Protoporphyrinogen IX + 2 CO2 + 2 H2O (R03220, EC 1.3.3.3). Catalysed by coproporphyrinogen III oxidase: Coprox (124496337).
Step 7: Protoporphyrinogen IX <=> Protoporphyrin. Protoporphyrinogen IX + 3 Oxygen <=> Protoporphyrin + 3 Hydrogen peroxide (R03222, EC 1.3.3.4). Catalysed by protoporphyrinogen/coproporphyrinogen III oxidase: Ppox (124500329).
Step 8: Protoporphyrin <=> Heme. Protoporphyrin + Fe2+ <=> Heme + 2 H+ (R00310, EC 4.98.1.1). Catalysed by protoporphyrin/coproporphyrin ferrochelatase: FeCH (124491091).

[C5 isoprenoid biosynthesis, mevalonate pathway (module M00095, complete in this genome)]
Step 1: Acetyl-CoA <=> Acetoacetyl-CoA. Reaction R00238 (124494720, 124495540, 124496590, yip2, Mtpbeta), as in step 28 of module M00087.
Step 2: Acetoacetyl-CoA + Acetyl-CoA <=> (S)-3-Hydroxy-3-methylglutaryl-CoA. (S)-3-Hydroxy-3-methylglutaryl-CoA + CoA <=> Acetyl-CoA + H2O + Acetoacetyl-CoA (R01978, EC 2.3.3.10). Catalysed by hydroxymethylglutaryl-CoA synthase: Hmgs (124495397).
Step 3: (S)-3-Hydroxy-3-methylglutaryl-CoA <=> (R)-Mevalonate. (R)-Mevalonate + CoA + 2 NADP+ <=> (S)-3-Hydroxy-3-methylglutaryl-CoA + 2 NADPH + 2 H+ (R02082, EC 1.1.1.34). Catalysed by hydroxymethylglutaryl-CoA reductase (NADPH): Hmgcr (124493323).
Step 4: (R)-Mevalonate <=> (R)-5-Phosphomevalonate. ATP + (R)-Mevalonate <=> ADP + (R)-5-Phosphomevalonate (R02245, EC 2.7.1.36). Catalysed by mevalonate kinase: Mvk (124494235).
Step 5: (R)-5-Phosphomevalonate <=> (R)-5-Diphosphomevalonate. ATP + (R)-5-Phosphomevalonate <=> ADP + (R)-5-Diphosphomevalonate (R03245, EC 2.7.4.2). Catalysed by phosphomevalonate kinase: Pmvk (124499905).
Step 6: (R)-5-Diphosphomevalonate <=> Isopentenyl diphosphate. ATP + (R)-5-Diphosphomevalonate <=> ADP + Orthophosphate + Isopentenyl diphosphate + CO2 (R01121, EC 4.1.1.33). Catalysed by diphosphomevalonate decarboxylase: Mvd (124498813).
Step 7: Isopentenyl diphosphate <=> Dimethylallyl diphosphate (R01123, EC 5.3.3.2). Catalysed by isopentenyl-diphosphate Delta-isomerase: Idi (124494286).

[Pyrimidine degradation, uracil => beta-alanine, thymine => 3-aminoisobutanoate (module M00046, complete in this genome)]
Step 1: Uracil <=> 5,6-Dihydrouracil. 5,6-Dihydrouracil + NADP+ <=> Uracil + NADPH + H+ (R00978, EC 1.3.1.2). Catalysed by dihydropyrimidine dehydrogenase (NADP+): su(r) (124494592).
Step 2: 5,6-Dihydrouracil <=> 3-Ureidopropionate. 5,6-Dihydrouracil + H2O <=> 3-Ureidopropionate (R02269, EC 3.5.2.2). Catalysed by dihydropyrimidinase: CRMP (124490449).
Step 3: 3-Ureidopropionate <=> beta-Alanine. 3-Ureidopropionate + H2O <=> beta-Alanine + CO2 + Ammonia (R00905, EC 3.5.1.6). Catalysed by beta-ureidopropionase: pyd3 (124499461).
Step 4: New starting compound: Thymine <=> (R)-5,6-Dihydrothymine. (R)-5,6-Dihydrothymine + NADP+ <=> Thymine + NADPH + H+ (R01415, EC 1.3.1.2). Catalysed by dihydropyrimidine dehydrogenase (NADP+): su(r).
Step 5: (R)-5,6-Dihydrothymine <=> (R)-3-Ureidoisobutyrate. (R)-5,6-Dihydrothymine + H2O <=> (R)-3-Ureidoisobutyrate (R03055, EC 3.5.2.2). Catalysed by dihydropyrimidinase: CRMP.
Step 6: (R)-3-Ureidoisobutyrate <=> (R)-3-Amino-2-methylpropanoate. (R)-3-Ureidoisobutyrate + H2O <=> (R)-3-Amino-2-methylpropanoate + CO2 + Ammonia (R04666, EC 3.5.1.6). Catalysed by beta-ureidopropionase: pyd3.

[Tetrahydrobiopterin biosynthesis, GTP => BH4 (module M00842, complete in this genome)]
Step 1: GTP <=> Formamidopyrimidine nucleoside triphosphate. GTP + H2O <=> Formamidopyrimidine nucleoside triphosphate (R00428, EC 3.5.4.16). Catalysed by GTP cyclohydrolase IA: Pu (124489807).
Step 2: Formamidopyrimidine nucleoside triphosphate <=> 2,5-Diaminopyrimidine nucleoside triphosphate. Formamidopyrimidine nucleoside triphosphate + H2O <=> 2,5-Diaminopyrimidine nucleoside triphosphate + Formate (R05046, EC 3.5.4.16). Catalysed by GTP cyclohydrolase IA: Pu.
Step 3: 2,5-Diaminopyrimidine nucleoside triphosphate <=> 2,5-Diamino-6-(5'-triphosphoryl-3',4'-trihydroxy-2'-oxopentyl)-amino-4-oxopyrimidine (R05048, EC 3.5.4.16). Catalysed by GTP cyclohydrolase IA: Pu.
Step 4: 2,5-Diamino-6-(5'-triphosphoryl-3',4'-trihydroxy-2'-oxopentyl)-amino-4-oxopyrimidine <=> 7,8-Dihydroneopterin 3'-triphosphate. 7,8-Dihydroneopterin 3'-triphosphate + H2O <=> 2,5-Diamino-6-(5'-triphosphoryl-3',4'-trihydroxy-2'-oxopentyl)-amino-4-oxopyrimidine (R04639, EC 3.5.4.16). Catalysed by GTP cyclohydrolase IA: Pu.
Step 5: 7,8-Dihydroneopterin 3'-triphosphate <=> 6-Pyruvoyltetrahydropterin. 7,8-Dihydroneopterin 3'-triphosphate <=> 6-Pyruvoyltetrahydropterin + Triphosphate (R04286, EC 4.2.3.12). Catalysed by 6-pyruvoyltetrahydropterin/6-carboxytetrahydropterin synthase: pr (124498243).
Step 6: 6-Pyruvoyltetrahydropterin <=> Tetrahydrobiopterin. Tetrahydrobiopterin + 2 NADP+ <=> 6-Pyruvoyltetrahydropterin + 2 NADPH + 2 H+ (R08208, EC 1.1.1.153). Catalysed by sepiapterin reductase: 124495133.

[Pyrimidine deoxyribonucleotide biosynthesis, UDP => dTTP (module M00938, complete in this genome)]
Step 1: UDP <=> dUDP. Reaction R02018 (124489936, 124494830, RnrS), as in step 7 of module M00053.
Step 2: dUDP <=> dUTP. Reaction R02331 (awd, 124499555, 124499819), as in step 8 of module M00053.
Step 3: dUTP <=> dUMP. dUTP + H2O <=> dUMP + Diphosphate (R02100, EC 3.6.1.23). Catalysed by dUTP diphosphatase: dUTPase (124500241).
Step 4: dUMP <=> dTMP. dUMP + 5,10-Methylenetetrahydrofolate <=> Dihydrofolate + dTMP (R02101, EC 2.1.1.45). Catalysed by thymidylate synthase: 124492653.
Step 5: dTMP <=> dTDP. ATP + dTMP <=> ADP + dTDP (R02094, EC 2.7.4.9). Catalysed by dTMP kinase: 124490110.
Step 6: dTDP <=> dTTP. ATP + dTDP <=> ADP + dTTP (R02093, EC 2.7.4.6). Catalysed by nucleoside-diphosphate kinase: awd, 124499555, 124499819.

[Guanine ribonucleotide biosynthesis, IMP => GDP,GTP (module M00050, complete in this genome)]
Step 1: IMP <=> Xanthosine 5'-phosphate. IMP + NAD+ + H2O <=> Xanthosine 5'-phosphate + NADH + H+ (R01130, EC 1.1.1.205). Catalysed by IMP dehydrogenase: ras (124492691).
Step 2: Xanthosine 5'-phosphate <=> GMP. ATP + Xanthosine 5'-phosphate + Ammonia <=> AMP + Diphosphate + GMP (R01230, EC 6.3.5.2). Catalysed by GMP synthase (glutamine-hydrolysing): bur (124492218). Alternatively: ATP + Xanthosine 5'-phosphate + L-Glutamine + H2O <=> AMP + Diphosphate + GMP + L-Glutamate (R01231, EC 6.3.5.2). Catalysed by GMP synthase (glutamine-hydrolysing): bur.
Step 3: GMP <=> GDP. ATP + GMP <=> ADP + GDP (R00332, EC 2.7.4.8). Catalysed by guanylate kinase: 124490211, 124493630.
Step 4: GDP <=> GTP. ATP + GDP <=> ADP + GTP (R00330, EC 2.7.4.6). Catalysed by nucleoside-diphosphate kinase: awd, 124499555, 124499819.

[Pyrimidine ribonucleotide biosynthesis, UMP => UDP/UTP,CDP/CTP (module M00052, complete in this genome)]
Step 1: UMP <=> UDP. ATP + UMP <=> ADP + UDP (R00158, EC 2.7.4.14). Catalysed by UMP-CMP kinase: 124495926.
Step 2: UDP <=> UTP. ATP + UDP <=> ADP + UTP (R00156, EC 2.7.4.6). Catalysed by nucleoside-diphosphate kinase: awd, 124499555, 124499819.
Step 3: UTP <=> CTP. ATP + UTP + Ammonia <=> ADP + Orthophosphate + CTP (R00571, EC 6.3.4.2). Catalysed by CTP synthase: Ctps (124491819). Alternatively: ATP + UTP + L-Glutamine + H2O <=> ADP + Orthophosphate + CTP + L-Glutamate (R00573, EC 6.3.4.2). Catalysed by CTP synthase: Ctps.
Step 4: CTP <=> CDP. ATP + CDP <=> ADP + CTP (R00570, EC 2.7.4.6). Catalysed by nucleoside-diphosphate kinase: awd, 124499555, 124499819.

[C1-unit interconversion, eukaryotes (module M00141, complete in this genome)]
Step 1: Tetrahydrofolate <=> 5,10-Methylenetetrahydrofolate. 5,10-Methylenetetrahydrofolate + Glycine + H2O <=> Tetrahydrofolate + L-Serine (R00945, EC 2.1.2.1). Catalysed by glycine hydroxymethyltransferase: Shmt (124492848).
Step 2: 5,10-Methylenetetrahydrofolate <=> 5,10-Methenyltetrahydrofolate. 5,10-Methylenetetrahydrofolate + NADP+ <=> 5,10-Methenyltetrahydrofolate + NADPH (R01220, EC 1.5.1.5). Catalysed by methylenetetrahydrofolate dehydrogenase (NADP+) / methenyltetrahydrofolate cyclohydrolase / formyltetrahydrofolate synthetase: 124495793. Alternatively: 5,10-Methylenetetrahydrofolate + NAD+ <=> 5,10-Methenyltetrahydrofolate + NADH (R01218, EC 1.5.1.15). Catalysed by methylenetetrahydrofolate dehydrogenase (NAD+): 124493359.
Step 3: 5,10-Methenyltetrahydrofolate <=> 10-Formyltetrahydrofolate. 5,10-Methenyltetrahydrofolate + H2O <=> 10-Formyltetrahydrofolate + H+ (R01655, EC 3.5.4.9). Catalysed by methylenetetrahydrofolate dehydrogenase (NADP+) / methenyltetrahydrofolate cyclohydrolase / formyltetrahydrofolate synthetase: 124495793.
Step 4: 10-Formyltetrahydrofolate <=> Tetrahydrofolate. Tetrahydrofolate + Formate + ATP <=> ADP + Orthophosphate + 10-Formyltetrahydrofolate (R00943, EC 6.3.4.3). Catalysed by methylenetetrahydrofolate dehydrogenase (NADP+) / methenyltetrahydrofolate cyclohydrolase / formyltetrahydrofolate synthetase: 124495793.

[Tyrosine degradation, tyrosine => homogentisate (module M00044, complete in this genome)]
Step 1: L-Tyrosine <=> 3-(4-Hydroxyphenyl)pyruvate. L-Tyrosine + 2-Oxoglutarate <=> 3-(4-Hydroxyphenyl)pyruvate + L-Glutamate (R00734, EC 2.6.1.1, 2.6.1.5). Catalysed by tyrosine aminotransferase: Tat; aspartate aminotransferase, cytoplasmic: Got1 (124490003); aspartate aminotransferase, mitochondrial: 124492234, Got2 (124498155).
Step 2: 3-(4-Hydroxyphenyl)pyruvate <=> Homogentisate. 3-(4-Hydroxyphenyl)pyruvate + Oxygen <=> Homogentisate + CO2 (R02521, EC 1.13.11.27). Catalysed by 4-hydroxyphenylpyruvate dioxygenase: Hpd (124496544), 124498882.
Step 3: Homogentisate <=> 4-Maleylacetoacetate. Homogentisate + Oxygen <=> 4-Maleylacetoacetate (R02519, EC 1.13.11.5). Catalysed by homogentisate 1,2-dioxygenase: hgo (124490977).
Step 4: 4-Maleylacetoacetate <=> 4-Fumarylacetoacetate (R03181, EC 5.2.1.2). Catalysed by maleylacetoacetate isomerase: 124494312.
Step 5: 4-Fumarylacetoacetate <=> Acetoacetate + Fumarate. Acetoacetate + Fumarate <=> 4-Fumarylacetoacetate + H2O (R01364, EC 3.7.1.2). Catalysed by fumarylacetoacetase: 124491110.

[Coenzyme A biosynthesis, pantothenate => CoA (module M00120, complete in this genome)]
Step 1: Pantothenate <=> D-4'-Phosphopantothenate. ATP + Pantothenate <=> ADP + D-4'-Phosphopantothenate (R03018, EC 2.7.1.33). Catalysed by type II pantothenate kinase: fbl (124491265).
Step 2: D-4'-Phosphopantothenate <=> (R)-4'-Phosphopantothenoyl-L-cysteine. ATP + D-4'-Phosphopantothenate + L-Cysteine <=> AMP + Diphosphate + (R)-4'-Phosphopantothenoyl-L-cysteine (R04230, EC 6.3.2.51). Catalysed by phosphopantothenate---cysteine ligase (ATP): Ppcs (124490719).
Step 3: (R)-4'-Phosphopantothenoyl-L-cysteine <=> Pantetheine 4'-phosphate. (R)-4'-Phosphopantothenoyl-L-cysteine <=> Pantetheine 4'-phosphate + CO2 (R03269, EC 4.1.1.36). Catalysed by phosphopantothenoylcysteine decarboxylase: Ppcdc (124492523).
Step 4: Pantetheine 4'-phosphate <=> Dephospho-CoA. ATP + Pantetheine 4'-phosphate <=> Diphosphate + Dephospho-CoA (R03035, EC 2.7.7.3). Catalysed by phosphopantetheine adenylyltransferase / dephospho-CoA kinase: Ppat-Dpck (124491293).
Step 5: Dephospho-CoA <=> CoA. ATP + Dephospho-CoA <=> ADP + CoA (R00130, EC 2.7.1.24). Catalysed by phosphopantetheine adenylyltransferase / dephospho-CoA kinase: Ppat-Dpck.

[Sphingosine biosynthesis (module M00099, complete in this genome)]
Step 1: Palmitoyl-CoA <=> 3-Dehydrosphinganine. Palmitoyl-CoA + L-Serine <=> 3-Dehydrosphinganine + CoA + CO2 (R01281, EC 2.3.1.50). Catalysed by serine palmitoyltransferase: 124498007, 124498870, 124498962, Spt-I (124499355).
Step 2: 3-Dehydrosphinganine <=> Sphinganine. Sphinganine + NADP+ <=> 3-Dehydrosphinganine + NADPH + H+ (R02978, EC 1.1.1.102). Catalysed by 3-dehydrosphinganine reductase: Kdsr (124497466).
Step 3: Sphinganine <=> Dihydroceramide. Acyl-CoA + Sphinganine <=> CoA + Dihydroceramide (R06517, EC 2.3.1.291, 2.3.1.299). Catalysed by sphingoid base N-stearoyltransferase: 124493629, 124493675, 124494961, 124496425, 124496491, 124496761, 124498736; sphingoid base N-palmitoyltransferase: 124496419.
Step 4: Dihydroceramide <=> N-Acylsphingosine. Dihydroceramide + 2 Ferrocytochrome b5 + Oxygen + 2 H+ <=> N-Acylsphingosine + 2 Ferricytochrome b5 + 2 H2O (R06519, EC 1.14.19.17). Catalysed by sphingolipid 4-desaturase/C4-monooxygenase: 124494009.
Step 5: N-Acylsphingosine <=> Sphingosine. N-Acylsphingosine + H2O <=> Fatty acid + Sphingosine (R01494, EC 3.5.1.23). Catalysed by alkaline ceramidase: bwa (124496327); neutral ceramidase: CDase (124499477).

[N-glycan precursor trimming (module M00073, complete in this genome)]
Step 1: (Glc)3 (GlcNAc)2 (Man)9 (Asn)1 <=> (Glc)2 (GlcNAc)2 (Man)9 (Asn)1. H2O + G00009 <=> beta-D-Glucose + G00171 (R05979, EC 3.2.1.106). Catalysed by mannosyl-oligosaccharide glucosidase: GCS1 (124495038).
Step 2: (Glc)2 (GlcNAc)2 (Man)9 (Asn)1 <=> (Glc)1 (GlcNAc)2 (Man)9 (Asn)1. H2O + G00171 <=> D-Glucose + G00010 (R05980, EC 3.2.1.207). Catalysed by mannosyl-oligosaccharide alpha-1,3-glucosidase: GCS2alpha (124496220).
Step 3: (Glc)1 (GlcNAc)2 (Man)9 (Asn)1 <=> (GlcNAc)2 (Man)9 (Asn)1. H2O + G00010 <=> D-Glucose + G00011 (R05981, EC 3.2.1.207). Catalysed by mannosyl-oligosaccharide alpha-1,3-glucosidase: GCS2alpha.
Step 4: (GlcNAc)2 (Man)9 (Asn)1 <=> (GlcNAc)2 (Man)8 (Asn)1. H2O + G00011 <=> D-Mannose + G10694 (R06722, EC 3.2.1.209). Catalysed by endoplasmic reticulum Man9GlcNAc2 1,2-alpha-mannosidase: 124493645.
Step 5: (GlcNAc)2 (Man)8 (Asn)1 <=> (GlcNAc)2 (Man)5 (Asn)1. G10694 + 3 H2O <=> G00012 + 3 D-Mannose (R12479, EC 3.2.1.113). Catalysed by mannosyl-oligosaccharide alpha-1,2-mannosidase: alpha-Man-Ia (124490698), 124491004.

[Molybdenum cofactor biosynthesis, GTP => molybdenum cofactor (module M00880, complete in this genome)]
Step 1: GTP <=> (8S)-3',8-Cyclo-7,8-dihydroguanosine 5'-triphosphate. GTP + S-Adenosyl-L-methionine + Reduced acceptor <=> (8S)-3',8-Cyclo-7,8-dihydroguanosine 5'-triphosphate + 5'-Deoxyadenosine + L-Methionine + Acceptor (R09394, EC 4.1.99.22). Catalysed by GTP 3',8-cyclase / cyclic pyranopterin monophosphate synthase: Mocs1 (124493147).
Step 2: (8S)-3',8-Cyclo-7,8-dihydroguanosine 5'-triphosphate <=> Precursor Z. (8S)-3',8-Cyclo-7,8-dihydroguanosine 5'-triphosphate + H2O <=> Precursor Z + Diphosphate (R11372, EC 4.6.1.17). Catalysed by GTP 3',8-cyclase / cyclic pyranopterin monophosphate synthase: Mocs1.
Step 3: Precursor Z <=> Molybdopterin. Precursor Z + 2 Thiocarboxy-[sulfur-carrier protein] <=> Molybdopterin + 2 Sulfur-carrier protein (R09395, EC 2.8.1.12). Catalysed by molybdopterin synthase catalytic subunit: Mocs2B (124500311).
Step 4: Molybdopterin <=> Adenylated molybdopterin. ATP + Molybdopterin <=> Diphosphate + Adenylated molybdopterin (R09726, EC 2.7.7.75). Catalysed by gephyrin: cin (124491818).
Step 5: Adenylated molybdopterin <=> Molybdoenzyme molybdenum cofactor. Adenylated molybdopterin + Molybdate <=> Molybdoenzyme molybdenum cofactor + AMP + H2O (R09735, EC 2.10.1.1). Catalysed by gephyrin: cin.

[Methionine degradation (module M00035, complete in this genome)]
Step 1: L-Methionine <=> S-Adenosyl-L-methionine. Reaction R00177 (124491507, 124497331), as in step 1 of module M00034.
